One subsystem of AGORA2 Staphylococcus aureus subsp aureus 120, a genome-scale metabolic model of Staphylococcus aureus subsp aureus 120, version 2.01: 124 reactions and 11 genes.

reaction | equation | compartment | EC | gene rule | PMID
2-methylpropionyl-ACPmalonyl-[acyl-carrier-protein] C-acyltransferase (decarboxylating) | 2-methylpropionyl-ACP,isobutyryl-ACP + H+ + Malonyl-[acyl-carrier protein] -> 4-methyl-3-oxo-pentanoyl-ACP + acyl carrier protein + CO2 | cytosol | 2.3.1.41 | B703_RS0105475 and B703_RS0105480 | -
4-methyl-3-oxo-pentanoyl-ACPNADP+ oxidoreductase | 4-methyl-3-oxo-pentanoyl-ACP + H+ + NADPH <-> 4-methyl-3-hydroxy-pentanoyl-ACP + NADP+ | cytosol | 1.1.1.100 | B703_RS0100500 | -
3-methylbutanoyl-ACPmalonyl-[acyl-carrier-protein] C-acyltransferase (decarboxylating) | 3-methylbutanoyl-ACP,isovaleryl-ACP + H+ + Malonyl-[acyl-carrier protein] -> 5-methyl-3-oxo-hexanoyl-ACP + acyl carrier protein + CO2 | cytosol | 2.3.1.41 | B703_RS0105475 and B703_RS0105480 | -
5-methyl-3-oxo-hexanoyl-ACPNADP+ oxidoreductase | 5-methyl-3-oxo-hexanoyl-ACP + H+ + NADPH <-> 5-methyl-3-hydroxy-hexanoyl-ACP + NADP+ | cytosol | 1.1.1.100 | B703_RS0100500 | -
5-methyl-3-hydroxy-hexanoyl-ACP hydro-lyase | 5-methyl-3-hydroxy-hexanoyl-ACP -> 5-methyl-trans-hex-2-enoyl-ACP + H2O | cytosol | 4.2.1.59 | - | -
5-methyl-trans-hex-2-enoyl-ACPNAD+ oxidoreductase (A-specific) | 5-methyl-trans-hex-2-enoyl-ACP + H+ + NADH -> 5-methyl-hexanoyl-ACP + NAD+ | cytosol | 1.3.1.9 | B703_RS0105345 | -
5-methyl-hexanoyl-ACPmalonyl-[acyl-carrier-protein] C-acyltransferase (decarboxylating) | 5-methyl-hexanoyl-ACP + H+ + Malonyl-[acyl-carrier protein] -> 7-methyl-3-oxo-octanoyl-ACP + acyl carrier protein + CO2 | cytosol | 2.3.1.41 | B703_RS0105480 and B703_RS0105475 | -
7-methyl-3-oxo-octanoyl-ACPNADP+ oxidoreductase | 7-methyl-3-oxo-octanoyl-ACP + H+ + NADPH <-> 7-methyl-3-hydroxy-octanoyl-ACP + NADP+ | cytosol | 1.1.1.100 | B703_RS0100500 | -
7-methyl-3-hydroxy-octanoyl-ACP hydro-lyase | 7-methyl-3-hydroxy-octanoyl-ACP -> 7-methyl-trans-oct-2-enoyl-ACP + H2O | cytosol | 4.2.1.59 | - | -
7-methyl-trans-oct-2-enoyl-ACPNAD+ oxidoreductase (A-specific) | 7-methyl-trans-oct-2-enoyl-ACP + H+ + NADH -> 7-methyl-octanoyl-ACP + NAD+ | cytosol | 1.3.1.9 | B703_RS0105345 | -
7-methyl-octanoyl-ACPmalonyl-[acyl-carrier-protein] C-acyltransferase (decarboxylating) | 7-methyl-octanoyl-ACP + H+ + Malonyl-[acyl-carrier protein] -> 9-methyl-3-oxo-decanoyl-ACP + acyl carrier protein + CO2 | cytosol | 2.3.1.41 | B703_RS0105475 and B703_RS0105480 | -
9-methyl-3-oxo-decanoyl-ACPNADP+ oxidoreductase | 9-methyl-3-oxo-decanoyl-ACP + H+ + NADPH <-> 9-methyl-3-hydroxy-decanoyl-ACP + NADP+ | cytosol | 1.1.1.100 | B703_RS0100500 | -
9-methyl-3-hydroxy-decanoyl-ACP hydro-lyase | 9-methyl-3-hydroxy-decanoyl-ACP -> 9-methyl-trans-dec-2-enoyl-ACP + H2O | cytosol | 4.2.1.59 | - | -
9-methyl-trans-dec-2-enoyl-ACPNAD+ oxidoreductase (A-specific) | 9-methyl-trans-dec-2-enoyl-ACP + H+ + NADH -> 9-methyl-decanoyl-ACP + NAD+ | cytosol | 1.3.1.9 | B703_RS0105345 | -
9-methyl-decanoyl-ACPmalonyl-[acyl-carrier-protein] C-acyltransferase (decarboxylating) | 9-methyl-decanoyl-ACP + H+ + Malonyl-[acyl-carrier protein] -> 11-methyl-3-oxo-dodecanoyl-ACP + acyl carrier protein + CO2 | cytosol | 2.3.1.41 | B703_RS0105475 and B703_RS0105480 | -
11-methyl-3-oxo-dodecanoyl-ACPNADP+ oxidoreductase | 11-methyl-3-oxo-dodecanoyl-ACP + H+ + NADPH <-> 11-methyl-3-hydroxy-dodecanoyl-ACP + NADP+ | cytosol | 1.1.1.100 | B703_RS0100500 | -
11-methyl-3-hydroxy-dodecanoyl-ACP hydro-lyase | 11-methyl-3-hydroxy-dodecanoyl-ACP -> 11-methyl-trans-dodec-2-enoyl-ACP + H2O | cytosol | 4.2.1.59 | - | -
11-methyl-trans-dodec-2-enoyl-ACPNAD+ oxidoreductase (A-specific) | 11-methyl-trans-dodec-2-enoyl-ACP + H+ + NADH -> 11-methyl-dodecanoyl-ACP + NAD+ | cytosol | 1.3.1.9 | B703_RS0105345 | -
11-methyl-dodecanoyl-ACPmalonyl-[acyl-carrier-protein] C-acyltransferase (decarboxylating) | 11-methyl-dodecanoyl-ACP + H+ + Malonyl-[acyl-carrier protein] -> 13-methyl-3-oxo-tetra-decanoyl-ACP + acyl carrier protein + CO2 | cytosol | 2.3.1.41 | B703_RS0105480 and B703_RS0105475 | -
13-methyl-3-oxo-tetra-decanoyl-ACPNADP+ oxidoreductase | 13-methyl-3-oxo-tetra-decanoyl-ACP + H+ + NADPH <-> 13-methyl-3-hydroxy-tetra-decanoyl-ACP + NADP+ | cytosol | 1.1.1.100 | B703_RS0100500 | -
13-methyl-3-hydroxy-tetra-decanoyl-ACP hydro-lyase | 13-methyl-3-hydroxy-tetra-decanoyl-ACP -> 13-methyl-trans-tetra-dec-2-enoyl-ACP + H2O | cytosol | 4.2.1.59 | - | -
13-methyl-trans-tetra-dec-2-enoyl-ACPNAD+ oxidoreductase (A-specific) | 13-methyl-trans-tetra-dec-2-enoyl-ACP + H+ + NADH -> 13-methyl-tetra-decanoyl-ACP + NAD+ | cytosol | 1.3.1.9 | B703_RS0105345 | -
13-methyl-tetra-decanoyl-ACPmalonyl-[acyl-carrier-protein] C-acyltransferase (decarboxylating) | 13-methyl-tetra-decanoyl-ACP + H+ + Malonyl-[acyl-carrier protein] -> 15-methyl-3-oxo-hexa-decanoyl-ACP + acyl carrier protein + CO2 | cytosol | 2.3.1.41 | B703_RS0105475 and B703_RS0105480 | -
15-methyl-3-oxo-hexa-decanoyl-ACPNADP+ oxidoreductase | 15-methyl-3-oxo-hexa-decanoyl-ACP + H+ + NADPH <-> 15-methyl-3-hydroxy-hexa-decanoyl-ACP + NADP+ | cytosol | 1.1.1.100 | B703_RS0100500 | -
15-methyl-3-hydroxy-hexa-decanoyl-ACP hydro-lyase | 15-methyl-3-hydroxy-hexa-decanoyl-ACP -> 15-methyl-trans-hexa-dec-2-enoyl-ACP + H2O | cytosol | 4.2.1.59 | - | -
15-methyl-trans-hexa-dec-2-enoyl-ACPNAD+ oxidoreductase (A-specific) | 15-methyl-trans-hexa-dec-2-enoyl-ACP + H+ + NADH -> 15-methyl-hexa-decanoyl-ACP + NAD+ | cytosol | 1.3.1.9 | B703_RS0105345 | -
4-methyl-3-oxo-hexanoyl-ACPmalonyl-[acyl-carrier-protein] C-acyltransferase (decarboxylating) | 2-methylbutanoyl-ACP,2-methylbutyryl-ACP + H+ + Malonyl-[acyl-carrier protein] -> 4-methyl-3-oxo-hexanoyl-ACP + acyl carrier protein + CO2 | cytosol | 2.3.1.41 | B703_RS0105480 and B703_RS0105475 | -
4-methyl-3-oxo-hexanoyl-ACPNADP+ oxidoreductase | 4-methyl-3-oxo-hexanoyl-ACP + H+ + NADPH <-> 4-methyl-3-hydroxy-hexanoyl-ACP + NADP+ | cytosol | 1.1.1.100 | B703_RS0100500 | -
4-methyl-3-hydroxy-hexanoyl-ACP hydro-lyase | 4-methyl-3-hydroxy-hexanoyl-ACP -> 4-methyl-trans-hex-2-enoyl-ACP + H2O | cytosol | 4.2.1.59 | - | -
4-methyl-trans-hex-2-enoyl-ACPNAD+ oxidoreductase (A-specific) | 4-methyl-trans-hex-2-enoyl-ACP + H+ + NADH -> 4-methyl-hexanoyl-ACP + NAD+ | cytosol | 1.3.1.9 | B703_RS0105345 | -
4-methyl-hexanoyl-ACPmalonyl-[acyl-carrier-protein] C-acyltransferase (decarboxylating) | 4-methyl-hexanoyl-ACP + H+ + Malonyl-[acyl-carrier protein] -> 6-methyl-3-oxo-octanoyl-ACP + acyl carrier protein + CO2 | cytosol | 2.3.1.41 | B703_RS0105480 and B703_RS0105475 | -
6-methyl-3-oxo-octanoyl-ACPNADP+ oxidoreductase | 6-methyl-3-oxo-octanoyl-ACP + H+ + NADPH <-> 6-methyl-3-hydroxy-octanoyl-ACP + NADP+ | cytosol | 1.1.1.100 | B703_RS0100500 | -
6-methyl-3-hydroxy-octanoyl-ACP hydro-lyase | 6-methyl-3-hydroxy-octanoyl-ACP -> 6-methyl-trans-oct-2-enoyl-ACP + H2O | cytosol | 4.2.1.59 | - | -
6-methyl-trans-oct-2-enoyl-ACPNAD+ oxidoreductase (A-specific) | 6-methyl-trans-oct-2-enoyl-ACP + H+ + NADH -> 6-methyl-octanoyl-ACP + NAD+ | cytosol | 1.3.1.9 | B703_RS0105345 | -
6-methyl-octanoyl-ACPmalonyl-[acyl-carrier-protein] C-acyltransferase (decarboxylating) | 6-methyl-octanoyl-ACP + H+ + Malonyl-[acyl-carrier protein] -> 8-methyl-3-oxo-decanoyl-ACP + acyl carrier protein + CO2 | cytosol | 2.3.1.41 | B703_RS0105475 and B703_RS0105480 | -
8-methyl-3-oxo-decanoyl-ACPNADP+ oxidoreductase | 8-methyl-3-oxo-decanoyl-ACP + H+ + NADPH <-> 8-methyl-3-hydroxy-decanoyl-ACP + NADP+ | cytosol | 1.1.1.100 | B703_RS0100500 | -
8-methyl-3-hydroxy-decanoyl-ACP hydro-lyase | 8-methyl-3-hydroxy-decanoyl-ACP -> 8-methyl-trans-dec-2-enoyl-ACP + H2O | cytosol | 4.2.1.59 | - | -
8-methyl-trans-dec-2-enoyl-ACPNAD+ oxidoreductase (A-specific) | 8-methyl-trans-dec-2-enoyl-ACP + H+ + NADH -> 8-methyl-decanoyl-ACP + NAD+ | cytosol | 1.3.1.9 | B703_RS0105345 | -
8-methyl-decanoyl-ACPmalonyl-[acyl-carrier-protein] C-acyltransferase (decarboxylating) | 8-methyl-decanoyl-ACP + H+ + Malonyl-[acyl-carrier protein] -> 10-methyl-3-oxo-dodecanoyl-ACP + acyl carrier protein + CO2 | cytosol | 2.3.1.41 | B703_RS0105480 and B703_RS0105475 | -
10-methyl-3-oxo-dodecanoyl-ACPNADP+ oxidoreductase | 10-methyl-3-oxo-dodecanoyl-ACP + H+ + NADPH <-> 10-methyl-3-hydroxy-dodecanoyl-ACP + NADP+ | cytosol | 1.1.1.100 | B703_RS0100500 | -
10-methyl-3-hydroxy-dodecanoyl-ACP hydro-lyase | 10-methyl-3-hydroxy-dodecanoyl-ACP -> 10-methyl-trans-dodec-2-enoyl-ACP + H2O | cytosol | 4.2.1.59 | - | -
10-methyl-trans-dodec-2-enoyl-ACPNAD+ oxidoreductase (A-specific) | 10-methyl-trans-dodec-2-enoyl-ACP + H+ + NADH -> 10-methyl-dodecanoyl-ACP + NAD+ | cytosol | 1.3.1.9 | B703_RS0105345 | -
10-methyl-dodecanoyl-ACPmalonyl-[acyl-carrier-protein] C-acyltransferase (decarboxylating) | 10-methyl-dodecanoyl-ACP + H+ + Malonyl-[acyl-carrier protein] -> 12-methyl-3-oxo-tetra-decanoyl-ACP + acyl carrier protein + CO2 | cytosol | 2.3.1.41 | B703_RS0105475 and B703_RS0105480 | -
12-methyl-3-oxo-tetra-decanoyl-ACPNADP+ oxidoreductase | 12-methyl-3-oxo-tetra-decanoyl-ACP + H+ + NADPH <-> 12-methyl-3-hydroxy-tetra-decanoyl-ACP + NADP+ | cytosol | 1.1.1.100 | B703_RS0100500 | -
12-methyl-3-hydroxy-tetra-decanoyl-ACP hydro-lyase | 12-methyl-3-hydroxy-tetra-decanoyl-ACP -> 12-methyl-trans-tetra-dec-2-enoyl-ACP + H2O | cytosol | 4.2.1.59 | - | -
12-methyl-trans-tetra-dec-2-enoyl-ACPNAD+ oxidoreductase (A-specific) | 12-methyl-trans-tetra-dec-2-enoyl-ACP + H+ + NADH -> 12-methyl-tetra-decanoyl-ACP + NAD+ | cytosol | 1.3.1.9 | B703_RS0105345 | -
12-methyl-tetra-decanoyl-ACPmalonyl-[acyl-carrier-protein] C-acyltransferase (decarboxylating) | 12-methyl-tetra-decanoyl-ACP + H+ + Malonyl-[acyl-carrier protein] -> 14-methyl-3-oxo-hexa-decanoyl-ACP + acyl carrier protein + CO2 | cytosol | 2.3.1.41 | B703_RS0105475 and B703_RS0105480 | -
14-methyl-3-oxo-hexa-decanoyl-ACPNADP+ oxidoreductase | 14-methyl-3-oxo-hexa-decanoyl-ACP + H+ + NADPH <-> 14-methyl-3-hydroxy-hexa-decanoyl-ACP + NADP+ | cytosol | 1.1.1.100 | B703_RS0100500 | -
14-methyl-3-hydroxy-hexa-decanoyl-ACP hydro-lyase | 14-methyl-3-hydroxy-hexa-decanoyl-ACP -> 14-methyl-trans-hexa-dec-2-enoyl-ACP + H2O | cytosol | 4.2.1.59 | - | -
14-methyl-trans-hexa-dec-2-enoyl-ACPNAD+ oxidoreductase (A-specific) | 14-methyl-trans-hexa-dec-2-enoyl-ACP + H+ + NADH -> 14-methyl-hexa-decanoyl-ACP + NAD+ | cytosol | 1.3.1.9 | B703_RS0105345 | -
acyl-CoA dehydrogenase (octanoyl-CoA), reversed | H+ + NADH + trans-Oct-2-enoyl-CoA -> NAD+ + Octanoyl-CoA (n-C8:0CoA) | cytosol | 1.3.8.7, 1.3.8.8 | B703_RS0108220 or B703_RS0101395 | -
acyl-CoA dehydrogenase (decanoyl-CoA), reversed | trans-Dec-2-enoyl-CoA + H+ + NADH -> Decanoyl-CoA (n-C10:0CoA) + NAD+ | cytosol | 1.3.8.7, 1.3.8.8 | B703_RS0108220 or B703_RS0101395 | -
acyl-CoA dehydrogenase (dodecanoyl-CoA), reversed | trans-Dodec-2-enoyl-CoA + H+ + NADH -> Dodecanoyl-CoA (n-C12:0CoA) + NAD+ | cytosol | 1.3.8.7, 1.3.8.8 | B703_RS0108220 or B703_RS0101395 | -
acyl-CoA dehydrogenase (tetradecanoyl-CoA), reversed | H+ + NADH + trans-Tetradec-2-enoyl-CoA -> NAD+ + Tetradecanoyl-CoA (n-C14:0CoA) | cytosol | 1.3.8.7, 1.3.8.8 | B703_RS0101395 or B703_RS0108220 | -
acyl-CoA dehydrogenase (hexadecanoyl-CoA), irreversible | H+ + trans-Hexadec-2-enoyl-CoA + NADH -> NAD+ + Palmitoyl-CoA (n-C16:0CoA) | cytosol | 1.3.8.7, 1.3.8.8 | B703_RS0101395 or B703_RS0108220 | -
10-methyl-trans-undec-2-enoyl-ACPNAD+ oxidoreductase (A-specific) | 10-methyl-trans-undec-2-enoyl-ACP + H+ + NADH -> 10-methyl-undecanoyl-ACP + NAD+ | cytosol | 1.3.1.9 | B703_RS0105345 | -
10-methyl-undecanoyl-ACPmalonyl-[acyl-carrier-protein] C-acyltransferase (decarboxylating) | 10-methyl-undecanoyl-ACP + H+ + Malonyl-[acyl-carrier protein] -> 12-methyl-3-oxo-tridecanoyl-ACP + acyl carrier protein + CO2 | cytosol | 2.3.1.41 | B703_RS0105475 and B703_RS0105480 | -
12-methyl-3-oxo-tridecanoyl-ACPNADP+ oxidoreductase | 12-methyl-3-oxo-tridecanoyl-ACP + H+ + NADPH <-> 12-methyl-3-hydroxy-tridecanoyl-ACP + NADP+ | cytosol | 1.1.1.100 | B703_RS0100500 | -
12-methyl-trans-tridec-2-enoyl-ACPNAD+ oxidoreductase (A-specific) | 12-methyl-trans-tridec-2-enoyl-ACP + H+ + NADH -> 12-methyl-tridecanoyl-ACP + NAD+ | cytosol | 1.3.1.9 | B703_RS0105345 | -
12-methyl-tridecanoyl-ACPmalonyl-[acyl-carrier-protein] C-acyltransferase (decarboxylating) | 12-methyl-tridecanoyl-ACP + H+ + Malonyl-[acyl-carrier protein] -> 14-methyl-3-oxo-pentadecanoyl-ACP + acyl carrier protein + CO2 | cytosol | 2.3.1.41 | B703_RS0105475 and B703_RS0105480 | -
14-methyl-3-oxo-pentadecanoyl-ACPNADP+ oxidoreductase | 14-methyl-3-oxo-pentadecanoyl-ACP + H+ + NADPH <-> 14-methyl-3-hydroxy-pentadecanoyl-ACP + NADP+ | cytosol | 1.1.1.100 | B703_RS0100500 | -
14-methyl-trans-pentadec-2-enoyl-ACPNAD+ oxidoreductase (A-specific) | 14-methyl-trans-pentadec-2-enoyl-ACP + H+ + NADH -> 14-methyl-pentadecanoyl-ACP + NAD+ | cytosol | 1.3.1.9 | B703_RS0105345 | -
4-methyl-trans-pent-2-enoyl-ACPNAD+ oxidoreductase (A-specific) | 4-methyl-trans-pent-2-enoyl-ACP + H+ + NADH -> 4-methyl-pentanoyl-ACP + NAD+ | cytosol | 1.3.1.9 | B703_RS0105345 | -
4-methyl-pentanoyl-ACPmalonyl-[acyl-carrier-protein] C-acyltransferase (decarboxylating) | 4-methyl-pentanoyl-ACP + H+ + Malonyl-[acyl-carrier protein] -> 6-methyl-3-oxo-heptanoyl-ACP + acyl carrier protein + CO2 | cytosol | 2.3.1.41 | B703_RS0105480 and B703_RS0105475 | -
6-methyl-3-oxo-heptanoyl-ACPNADP+ oxidoreductase | 6-methyl-3-oxo-heptanoyl-ACP + H+ + NADPH <-> 6-methyl-3-hydroxy-heptanoyl-ACP + NADP+ | cytosol | 1.1.1.100 | B703_RS0100500 | -
6-methyl-trans-hept-2-enoyl-ACPNAD+ oxidoreductase (A-specific) | 6-methyl-trans-hept-2-enoyl-ACP + H+ + NADH -> 6-methyl-heptanoyl-ACP + NAD+ | cytosol | 1.3.1.9 | B703_RS0105345 | -
6-methyl-heptanoyl-ACPmalonyl-[acyl-carrier-protein] C-acyltransferase (decarboxylating) | 6-methyl-heptanoyl-ACP + H+ + Malonyl-[acyl-carrier protein] -> 8-methyl-3-oxo-nonanoyl-ACP + acyl carrier protein + CO2 | cytosol | 2.3.1.41 | B703_RS0105475 and B703_RS0105480 | -
8-methyl-3-oxo-nonanoyl-ACPNADP+ oxidoreductase | 8-methyl-3-oxo-nonanoyl-ACP + H+ + NADPH <-> 8-methyl-3-hydroxy-nonanoyl-ACP + NADP+ | cytosol | 1.1.1.100 | B703_RS0100500 | -
8-methyl-trans-non-2-enoyl-ACPNAD+ oxidoreductase (A-specific) | 8-methyl-trans-non-2-enoyl-ACP + H+ + NADH -> 8-methyl-nonanoyl-ACP + NAD+ | cytosol | 1.3.1.9 | B703_RS0105345 | -
8-methyl-nonanoyl-ACPmalonyl-[acyl-carrier-protein] C-acyltransferase (decarboxylating) | 8-methyl-nonanoyl-ACP + H+ + Malonyl-[acyl-carrier protein] -> 10-methyl-3-oxo-undecanoyl-ACP + acyl carrier protein + CO2 | cytosol | 2.3.1.41 | B703_RS0105480 and B703_RS0105475 | -
10-methyl-3-oxo-undecanoyl-ACPNADP+ oxidoreductase | 10-methyl-3-oxo-undecanoyl-ACP + H+ + NADPH <-> 10-methyl-3-hydroxy-undecanoyl-ACP + NADP+ | cytosol | 1.1.1.100 | B703_RS0100500 | -
2-Methylprop-2-enoyl-CoA (2-Methylbut-2-enoyl-CoA) | 2-methylcrotonoyl-CoA(4-) + H2O <-> (2S,3S)-3-hydroxy-2-methylbutanoyl-CoA(4-) | cytosol | 4.2.1.17 | B703_RS0108495 | -
3-hydroxyacyl-CoA dehydrogenase (2-Methylacetoacetyl-CoA) | (2S,3S)-3-hydroxy-2-methylbutanoyl-CoA(4-) + NAD+ <-> 2-methylacetoacetyl-CoA(4-) + H+ + NADH | cytosol | 1.1.1.35 | B703_RS0108495 and (B703_RS0108495 or B703_RS0101720) | -
Fatty-Acid- Coenzyme A Ligase (Tetradecanoate) | ATP + CoA + tetradecanoate (n-C14:0) -> AMP + Diphosphate + Tetradecanoyl-CoA (n-C14:0CoA) | cytosol | 6.2.1.3 | B703_RS0106415 or B703_RS0108240 or B703_RS0108505 | -
C160 Fatty Acid Activation | ATP + CoA + Hexadecanoate (n-C16:0) -> AMP + Palmitoyl-CoA (n-C16:0CoA) + Diphosphate | cytosol | 6.2.1.3 | B703_RS0108240 or B703_RS0106415 or B703_RS0108505 | -
Fatty-Acid- Coenzyme A Ligase (Hexadecenoate) | ATP + CoA + Hexadecenoate (n-C16:1) <-> AMP + Hexadecenoyl-CoA (n-C16:1CoA) + Diphosphate | cytosol | - | B703_RS0106415 or B703_RS0108240 or B703_RS0108505 | -
C180 Fatty Acid Activation | ATP + CoA + octadecanoate (n-C18:0) -> AMP + Diphosphate + Stearoyl-CoA (n-C18:0CoA) | cytosol | 6.2.1.3 | B703_RS0106415 or B703_RS0108240 or B703_RS0108505 | -
C181 Fatty Acid Activation | ATP + CoA + octadecenoate (n-C18:1) -> AMP + Octadecenoyl-CoA (n-C18:1CoA) + Diphosphate | cytosol | 6.2.1.3 | B703_RS0108505 or B703_RS0106415 or B703_RS0108240 | -
fatty-acid--CoA ligase (ANTEISO15) | ATP + CoA + Fatty acid (Anteiso-C15:0) <-> fa4coa,Anteiso-C15:0 CoA Anteisopentadecanoyl-CoA + AMP + Diphosphate | cytosol | 6.2.1.3 | B703_RS0108505 or B703_RS0106415 or B703_RS0108240 | -
fatty-acid--CoA ligase (ANTEISO17) | ATP + CoA + Fatty acid (Anteiso-C17:0) <-> fa12coa,Anteiso-C17:0 CoA Anteisoheptadecanoyl-CoA + AMP + Diphosphate | cytosol | 6.2.1.3 | B703_RS0108240 or B703_RS0106415 or B703_RS0108505 | -
fatty-acid--CoA ligase (ISO14) | ATP + CoA + Fatty acid (Iso-C14:0) <-> AMP + fa1coa,Iso-C14:0 CoA Isotetradecanoyl-CoA + Diphosphate | cytosol | 6.2.1.3 | B703_RS0106415 or B703_RS0108240 or B703_RS0108505 | -
fatty-acid--CoA ligase (ISO15) | ATP + CoA + Fatty acid (Iso-C15:0) <-> AMP + fa3coa,Iso-C15:0 CoA Isopentadecanoyl-CoA + Diphosphate | cytosol | 6.2.1.3 | B703_RS0106415 or B703_RS0108240 or B703_RS0108505 | -
fatty-acid--CoA ligase (ISO16) | ATP + CoA + Fatty acid (iso-C16:0) <-> AMP + fa6coa,Iso-C16:0 CoA Isohexadecanoyl-CoA + Diphosphate | cytosol | 6.2.1.3 | B703_RS0108240 or B703_RS0106415 or B703_RS0108505 | -
fatty-acid--CoA ligase (ISO17) | ATP + CoA + Fatty acid (Iso-C17:0) <-> AMP + fa11coa, Iso-C17:0 CoA Isoheptadecanoyl-CoA + Diphosphate | cytosol | 6.2.1.3 | B703_RS0108505 or B703_RS0106415 or B703_RS0108240 | -
3-hydroxyacyl-CoA dehydrogenase (acetoacetyl-CoA) | Acetoacetyl-CoA + H+ + NADH <-> (S)-3-hydroxybutanoyl-CoA(4-) + NAD+ | cytosol | 1.1.1.35 | (B703_RS0101720 or B703_RS0108495) and B703_RS0108495 | -
3-hydroxyacyl-CoA dehydrogenase (3-oxohexanoyl-CoA) | 3-Oxohexanoyl-CoA + H+ + NADH <-> (S)-3-Hydroxyhexanoyl-CoA + NAD+ | cytosol | 1.1.1.35 | (B703_RS0108495 or B703_RS0101720) and B703_RS0108495 | -
3-hydroxyacyl-CoA dehydrogenase (3-oxooctanoyl-CoA) | 3-Oxooctanoyl-CoA + H+ + NADH <-> (S)-3-Hydroxyoctanoyl-CoA + NAD+ | cytosol | 1.1.1.35 | (B703_RS0108495 or B703_RS0101720) and B703_RS0108495 | -
3-hydroxyacyl-CoA dehydrogenase (3-oxodecanoyl-CoA) | 3-Oxodecanoyl-CoA + H+ + NADH <-> (S)-3-Hydroxydecanoyl-CoA + NAD+ | cytosol | 1.1.1.35 | B703_RS0108495 and (B703_RS0108495 or B703_RS0101720) | -
3-hydroxyacyl-CoA dehydrogenase (3-oxododecanoyl-CoA) | 3-Oxododecanoyl-CoA + H+ + NADH <-> (S)-3-Hydroxydodecanoyl-CoA + NAD+ | cytosol | 1.1.1.35 | B703_RS0108495 and (B703_RS0101720 or B703_RS0108495) | -
3-hydroxyacyl-CoA dehydrogenase (3-oxotetradecanoyl-CoA) | 3-Oxotetradecanoyl-CoA + H+ + NADH <-> (S)-3-Hydroxytetradecanoyl-CoA + NAD+ | cytosol | 1.1.1.35 | (B703_RS0101720 or B703_RS0108495) and B703_RS0108495 | -
3-hydroxyacyl-CoA dehydrogenase (3-oxohexadecanoyl-CoA) | 3-oxopalmitoyl-CoA(4-) + H+ + NADH <-> (S)-3-Hydroxyhexadecanoyl-CoA + NAD+ | cytosol | 1.1.1.35 | B703_RS0108495 and (B703_RS0108495 or B703_RS0101720) | -
3-hydroxyadipyl-CoA dehydrogenase (NADH) | (3S)-3-Hydroxyadipyl-CoA + NAD+ -> H+ + NADH + 3-Oxoadipyl-CoA | cytosol | 1.1.1.35 | (B703_RS0108495 or B703_RS0101720) and B703_RS0108495 | -
beta-ketoacyl-ACP synthase | Acetyl-ACP + H+ + Malonyl-[acyl-carrier protein] -> acyl carrier protein + Acetoacetyl-ACP + CO2 | cytosol | 2.3.1.41 | B703_RS0105480 and B703_RS0105475 | -
3-oxoacyl-[acyl-carrier-protein] reductase (n-C4:0) | Acetoacetyl-ACP + H+ + NADPH <-> (3R)-3-Hydroxyacyl-[acyl-carrier protein] + NADP+ | cytosol | 1.1.1.100 | B703_RS0100500 | -
3-hydroxyacyl-[acyl-carrier-protein] dehydratase (n-C4:0) | (3R)-3-Hydroxyacyl-[acyl-carrier protein] -> But-2-enoyl-[acyl-carrier protein] + H2O | cytosol | 4.2.1.59 | - | -
enoyl-[acyl-carrier-protein] reductase (NADH) (n-C4:0) | But-2-enoyl-[acyl-carrier protein] + H+ + NADH -> Butyryl-ACP (n-C4:0ACP) + NAD+ | cytosol | 1.3.1.9 | B703_RS0105345 | -
3-oxoacyl-[acyl-carrier-protein] synthase (n-C6:0) | Butyryl-ACP (n-C4:0ACP) + H+ + Malonyl-[acyl-carrier protein] -> 3-Oxohexanoyl-[acyl-carrier protein] + acyl carrier protein + CO2 | cytosol | 2.3.1.41 | B703_RS0105475 and B703_RS0105480 | -
3-oxoacyl-[acyl-carrier-protein] reductase (n-C6:0) | 3-Oxohexanoyl-[acyl-carrier protein] + H+ + NADPH <-> (R)-3-Hydroxyhexanoyl-[acyl-carrier protein] + NADP+ | cytosol | 1.1.1.100 | B703_RS0100500 | -
3-hydroxyacyl-[acyl-carrier-protein] dehydratase (n-C6:0) | (R)-3-Hydroxyhexanoyl-[acyl-carrier protein] -> H2O + trans-Hex-2-enoyl-[acyl-carrier protein] | cytosol | 4.2.1.59 | - | -
enoyl-[acyl-carrier-protein] reductase (NADH) (n-C6:0) | H+ + NADH + trans-Hex-2-enoyl-[acyl-carrier protein] -> Hexanoyl-ACP (n-C6:0ACP) + NAD+ | cytosol | 1.3.1.9 | B703_RS0105345 | -
3-oxoacyl-[acyl-carrier-protein] synthase (n-C8:0) | H+ + Hexanoyl-ACP (n-C6:0ACP) + Malonyl-[acyl-carrier protein] -> 3-Oxooctanoyl-[acyl-carrier protein] + acyl carrier protein + CO2 | cytosol | 2.3.1.41 | B703_RS0105475 and B703_RS0105480 | -
3-oxoacyl-[acyl-carrier-protein] reductase (n-C8:0) | 3-Oxooctanoyl-[acyl-carrier protein] + H+ + NADPH <-> (R)-3-Hydroxyoctanoyl-[acyl-carrier protein] + NADP+ | cytosol | 1.1.1.100 | B703_RS0100500 | -
3-hydroxyacyl-[acyl-carrier-protein] dehydratase (n-C8:0) | (R)-3-Hydroxyoctanoyl-[acyl-carrier protein] -> H2O + trans-Oct-2-enoyl-[acyl-carrier protein] | cytosol | 4.2.1.59 | - | -
enoyl-[acyl-carrier-protein] reductase (NADH) (n-C8:0) | H+ + NADH + trans-Oct-2-enoyl-[acyl-carrier protein] -> NAD+ + Octanoyl-ACP (n-C8:0ACP) | cytosol | 1.3.1.9 | B703_RS0105345 | -
3-oxoacyl-[acyl-carrier-protein] synthase (n-C10:0) | H+ + Malonyl-[acyl-carrier protein] + Octanoyl-ACP (n-C8:0ACP) -> 3-Oxodecanoyl-[acyl-carrier protein] + acyl carrier protein + CO2 | cytosol | 2.3.1.41 | B703_RS0105480 and B703_RS0105475 | -
3-oxoacyl-[acyl-carrier-protein] reductase (n-C10:0) | 3-Oxodecanoyl-[acyl-carrier protein] + H+ + NADPH <-> (R)-3-Hydroxydecanoyl-[acyl-carrier protein] + NADP+ | cytosol | 1.1.1.100 | B703_RS0100500 | -
3-hydroxyacyl-[acyl-carrier-protein] dehydratase (n-C10:0) | (R)-3-Hydroxydecanoyl-[acyl-carrier protein] -> H2O + trans-Dec-2-enoyl-[acyl-carrier protein] | cytosol | 4.2.1.59 | - | -
enoyl-[acyl-carrier-protein] reductase (NADH) (n-C10:0) | H+ + NADH + trans-Dec-2-enoyl-[acyl-carrier protein] -> Decanoyl-ACP (n-C10:0ACP) + NAD+ | cytosol | 1.3.1.9 | B703_RS0105345 | -
3-oxoacyl-[acyl-carrier-protein] synthase (n-C12:0) | Decanoyl-ACP (n-C10:0ACP) + H+ + Malonyl-[acyl-carrier protein] -> 3-Oxododecanoyl-[acyl-carrier protein] + acyl carrier protein + CO2 | cytosol | 2.3.1.41 | B703_RS0105480 and B703_RS0105475 | -
3-oxoacyl-[acyl-carrier-protein] reductase (n-C12:0) | 3-Oxododecanoyl-[acyl-carrier protein] + H+ + NADPH <-> (R)-3-Hydroxydodecanoyl-[acyl-carrier protein] + NADP+ | cytosol | 1.1.1.100 | B703_RS0100500 | -
3-hydroxyacyl-[acyl-carrier-protein] dehydratase (n-C12:0) | (R)-3-Hydroxydodecanoyl-[acyl-carrier protein] -> H2O + trans-Dodec-2-enoyl-[acyl-carrier protein] | cytosol | 4.2.1.59 | - | -
enoyl-[acyl-carrier-protein] reductase (NADH) (n-C12:0) | H+ + NADH + trans-Dodec-2-enoyl-[acyl-carrier protein] -> Dodecanoyl-ACP (n-C12:0ACP) + NAD+ | cytosol | 1.3.1.9 | B703_RS0105345 | -
3-oxoacyl-[acyl-carrier-protein] synthase (n-C14:0) | Dodecanoyl-ACP (n-C12:0ACP) + H+ + Malonyl-[acyl-carrier protein] -> 3-Oxotetradecanoyl-[acyl-carrier protein] + acyl carrier protein + CO2 | cytosol | 2.3.1.41 | B703_RS0105475 and B703_RS0105480 | -
3-oxoacyl-[acyl-carrier-protein] reductase (n-C14:0) | 3-Oxotetradecanoyl-[acyl-carrier protein] + H+ + NADPH <-> (R)-3-Hydroxytetradecanoyl-[acyl-carrier protein] + NADP+ | cytosol | 1.1.1.100 | B703_RS0100500 | -
3-hydroxyacyl-[acyl-carrier-protein] dehydratase (n-C14:0) | (R)-3-Hydroxytetradecanoyl-[acyl-carrier protein] -> H2O + trans-Tetradec-2-enoyl-[acyl-carrier protein] | cytosol | 4.2.1.59 | - | -
enoyl-[acyl-carrier-protein] reductase (NADH) (n-C14:0) | H+ + NADH + trans-Tetradec-2-enoyl-[acyl-carrier protein] -> Myristoyl-ACP (n-C14:0ACP) + NAD+ | cytosol | 1.3.1.9 | B703_RS0105345 | -
3-oxoacyl-[acyl-carrier-protein] synthase (n-C16:0) | H+ + Malonyl-[acyl-carrier protein] + Myristoyl-ACP (n-C14:0ACP) -> 3-Oxohexadecanoyl-[acyl-carrier protein] + acyl carrier protein + CO2 | cytosol | 2.3.1.41 | B703_RS0105480 and B703_RS0105475 | -
3-oxoacyl-[acyl-carrier-protein] reductase (n-C16:0) | 3-Oxohexadecanoyl-[acyl-carrier protein] + H+ + NADPH <-> R-3-hydroxypalmitoyl-[acyl-carrier protein] + NADP+ | cytosol | 1.1.1.100 | B703_RS0100500 | -
3-hydroxyacyl-[acyl-carrier-protein] dehydratase (n-C16:0) | R-3-hydroxypalmitoyl-[acyl-carrier protein] -> H2O + trans-Hexadec-2-enoyl-[acyl-carrier protein] | cytosol | 4.2.1.59 | - | -
enoyl-[acyl-carrier-protein] reductase (NADH) (n-C16:0) | H+ + NADH + trans-Hexadec-2-enoyl-[acyl-carrier protein] -> NAD+ + Palmitoyl-ACP (n-C16:0ACP) | cytosol | 1.3.1.9 | B703_RS0105345 | -
3-oxoacyl-[acyl-carrier-protein] synthase (n-C18:0) | H+ + Malonyl-[acyl-carrier protein] + Palmitoyl-ACP (n-C16:0ACP) -> 3-Oxooctadecanoyl-[acyl-carrier protein] + acyl carrier protein + CO2 | cytosol | 2.3.1.41 | B703_RS0105480 and B703_RS0105475 | -
3-oxoacyl-[acyl-carrier-protein] reductase (n-C18:0) | 3-Oxooctadecanoyl-[acyl-carrier protein] + H+ + NADPH <-> (R)-3-Hydroxyoctadecanoyl-[acyl-carrier protein] + NADP+ | cytosol | 1.1.1.100 | B703_RS0100500 | -
3-hydroxyacyl-[acyl-carrier-protein] dehydratase (n-C18:0) | (R)-3-Hydroxyoctadecanoyl-[acyl-carrier protein] -> H2O + trans-octadec-2-enoyl-[acyl-carrier protein] | cytosol | 4.2.1.59 | - | -
enoyl-[acyl-carrier-protein] reductase (NADH) (n-C18:0) | H+ + NADH + trans-octadec-2-enoyl-[acyl-carrier protein] -> NAD+ + Octadecanoyl-ACP (n-C18:0ACP) | cytosol | 1.3.1.9 | B703_RS0105345 | -

Subsystem: Fatty acid synthesis